Path2Models BMID000000141911: Glycerophospholipid metabolism
Organism: Acidianus hospitalis (strain W1)
2 reactions and 2 genes.
The model assigns no subsystems; reactions are grouped by the KEGG pathway of their KEGG reaction, so a group may be only a fragment of its pathway. Arrows are two-way because the pipeline did not curate directions.

- H(+) + CMP + 3-(3-sn-phosphatidyl)-sn-glycerol 1-phosphate <=> a CDP-diacylglycerol + sn-glycerol 3-phosphate(2-) in the intracellular. CDP-diacylglycerol:sn-glycerol-3-phosphate 3-phosphatidyltransferase (EC 2.7.8.5), encoded by pgsA [Ahos_1182].
- H(+) + diphosphate(3-) + a CDP-diacylglycerol <=> H(+) + a 1,2-diacylglycerol-3-phosphate + CTP(3-) in the intracellular. CTP:phosphatidate cytidyltransferase (EC 2.7.7.41), encoded by MetaCyc_GHY6_54_MONOMER.

Genes: pgsA, MetaCyc_GHY6_54_MONOMER